One subsystem of Path2Models BMID000000141218, a genome-scale metabolic model of Burkholderia cenocepacia (strain AU 1054): 3 reactions and 5 genes.
The model assigns no subsystems; reactions are grouped by the KEGG pathway of their KEGG reaction, so a group may be only a fragment of its pathway. Arrows are two-way because the pipeline did not curate directions.

1. L-Valine:2-oxoglutarate aminotransferase, EC 2.6.1.42, 2.6.1.6
   3-methyl-2-oxobutanoate + L-glutamate ⇌ L-valine zwitterion + 2-oxoglutarate  (intracellular)
   Genes: Bcen_2020 or Bcen_3725 or Bcen_6224 or MetaCyc_GHKX_3800_MONOMER or MetaCyc_GHKX_2064_MONOMER

2. L-Isoleucine:2-oxoglutarate aminotransferase, EC 2.6.1.42, 2.6.1.67
   2-oxoglutarate + L-isoleucine zwitterion ⇌ (S)-3-methyl-2-oxovalerate + L-glutamate  (intracellular)
   Genes: Bcen_2020 or Bcen_3725 or MetaCyc_GHKX_3800_MONOMER or MetaCyc_GHKX_2064_MONOMER

3. L-Leucine:2-oxoglutarate aminotransferase, EC 2.6.1.42, 2.6.1.6, 2.6.1.67
   4-methyl-2-oxopentanoate + L-glutamate ⇌ L-leucine zwitterion + 2-oxoglutarate  (intracellular)
   Genes: Bcen_2020 or Bcen_3725 or MetaCyc_GHKX_3800_MONOMER or MetaCyc_GHKX_2064_MONOMER

Genes: Bcen_2020, Bcen_3725, Bcen_6224, MetaCyc_GHKX_3800_MONOMER, MetaCyc_GHKX_2064_MONOMER

Subsystem: Glucosinolate biosynthesis